Sulfur metabolism in Enterobacter hormaechei YT3
Subsystem of AGORA 1.03 Enterobacter hormaechei YT3, a genome-scale metabolic model of Enterobacter hormaechei YT3. It holds 6 reactions and 7 genes.

1. Sulfate adenyltransferase (SADT2), EC 2.7.7.4
   ATP + GTP + H2O + sulfate => 5-adenylyl sulfate(2-) + GDP + phosphate + Diphosphate  (cytosol)
   Genes: g.31510.CDS.4401 and g.31510.CDS.4078

2. Taurine dioxygenase (TAUDO), EC 1.14.11.17
   2-Oxoglutarate + O2 + Taurine => Aminoacetaldehyde + CO2 + H+ + Sulfite + Succinate  (cytosol)
   Genes: g.31510.CDS.445

3. Thiosulfate Sulfurtransferase (THSFST)
   hydrogen cyanide + thiosulfate(2-) <=> H+ + Sulfite + thiocyanate  (cytosol)
   Genes: g.31510.CDS.3429

4. FMN-dependent monooxygenase taurine (TFMO2)
   Reduced FMN + O2 + Taurine => Aminoacetaldehyde + FMN + H2O + H+ + Sulfite  (cytosol)
   Genes: g.31510.CDS.3720

5. AMP,sulfite:thioredoxin-disulfide oxidoreductase(adenosine-5-phosphosulfate-forming) (PAAMOR)
   H2O + Phosphoadenosine phosphosulfate + Reduced thioredoxin => AMP + 2 H+ + phosphate + Sulfite + Oxidized thioredoxin  (cytosol)
   Genes: unknown gene and g.31510.CDS.4266

6. Thioredoxin reductase (EC 1.8.1.9) (TRDRr)
   H+ + NADPH + Oxidized thioredoxin <=> NADP+ + Reduced thioredoxin  (cytosol)
   Genes: g.31510.CDS.3317

Genes: g.31510.CDS.4266, g.31510.CDS.4401, g.31510.CDS.4078, g.31510.CDS.445, g.31510.CDS.3720, g.31510.CDS.3429, g.31510.CDS.3317